A KEGG organism pathway
Organism: Fluviibacter phosphoraccumulans (Prokaryotes > Bacteria > Betaproteobacteria > Fluviibacter)
The steps and any description are KEGG's general ones. This genome's genes are matched to them by orthology.
Only part of this genome's gene assignments is listed here.

Reaction sequence 1
(1) D-Fructose 6-phosphate => D-Glucosamine 6-phosphate. L-Glutamine + D-Fructose 6-phosphate <=> L-Glutamate + D-Glucosamine 6-phosphate (R00768, EC 2.6.1.16). Catalysed by glutamine---fructose-6-phosphate transaminase (isomerizing): glmS-2 (SHINM1_013570).
(2) D-Glucosamine 6-phosphate => alpha-D-Glucosamine 1-phosphate. alpha-D-Glucosamine 1-phosphate <=> D-Glucosamine 6-phosphate (R02060, EC 5.4.2.10). Catalysed by phosphoglucosamine mutase: glmM (SHINM1_004730).
(3) alpha-D-Glucosamine 1-phosphate => N-Acetyl-alpha-D-glucosamine 1-phosphate. Acetyl-CoA + alpha-D-Glucosamine 1-phosphate <=> CoA + N-Acetyl-alpha-D-glucosamine 1-phosphate (R05332, EC 2.3.1.157). Catalysed by bifunctional UDP-N-acetylglucosamine pyrophosphorylase / glucosamine-1-phosphate N-acetyltransferase: glmU (SHINM1_019190).
(4) N-Acetyl-alpha-D-glucosamine 1-phosphate => UDP-N-acetyl-alpha-D-glucosamine. UTP + N-Acetyl-alpha-D-glucosamine 1-phosphate <=> Diphosphate + UDP-N-acetyl-alpha-D-glucosamine (R00416, EC 2.7.7.23). Catalysed by bifunctional UDP-N-acetylglucosamine pyrophosphorylase / glucosamine-1-phosphate N-acetyltransferase: glmU.
(5) UDP-N-acetyl-alpha-D-glucosamine => UDP-N-acetyl-3-(1-carboxyvinyl)-D-glucosamine. Phosphoenolpyruvate + UDP-N-acetyl-alpha-D-glucosamine <=> UDP-N-acetyl-3-(1-carboxyvinyl)-D-glucosamine + Orthophosphate (R00660, EC 2.5.1.7). Catalysed by UDP-N-acetylglucosamine 1-carboxyvinyltransferase: murA (SHINM1_013360).
(6) UDP-N-acetyl-3-(1-carboxyvinyl)-D-glucosamine => UDP-N-acetylmuramate. UDP-N-acetylmuramate + NAD+ <=> UDP-N-acetyl-3-(1-carboxyvinyl)-D-glucosamine + NADH + H+ (R03191, EC 1.3.1.98). Catalysed by UDP-N-acetylmuramate dehydrogenase: murB (SHINM1_017220). Alternatively: UDP-N-acetylmuramate + NADP+ <=> UDP-N-acetyl-3-(1-carboxyvinyl)-D-glucosamine + NADPH + H+ (R03192, EC 1.3.1.98). Catalysed by UDP-N-acetylmuramate dehydrogenase: murB.

Reaction sequence 2
(1) Sedoheptulose 7-phosphate <=> D-glycero-beta-D-manno-Heptose 7-phosphate (R05645, EC 5.3.1.28). Catalysed by D-sedoheptulose 7-phosphate isomerase: gmhA (SHINM1_017380).
(2) D-glycero-beta-D-manno-Heptose 7-phosphate => D-glycero-beta-D-manno-Heptose 1,7-bisphosphate. ATP + D-glycero-beta-D-manno-Heptose 7-phosphate <=> ADP + D-glycero-beta-D-manno-Heptose 1,7-bisphosphate (R05646, EC 2.7.1.167). Catalysed by D-glycero-beta-D-manno-heptose-7-phosphate kinase: waaE (SHINM1_014220).
(3) D-glycero-beta-D-manno-Heptose 1,7-bisphosphate => D-glycero-beta-D-manno-Heptose 1-phosphate. D-glycero-beta-D-manno-Heptose 1,7-bisphosphate + H2O <=> D-glycero-beta-D-manno-Heptose 1-phosphate + Orthophosphate (R05647, EC 3.1.3.82). Catalysed by D-glycero-D-manno-heptose 1,7-bisphosphate phosphatase: SHINM1_000750.
(4) D-glycero-beta-D-manno-Heptose 1-phosphate => ADP-D-glycero-beta-D-manno-heptose. ATP + D-glycero-beta-D-manno-Heptose 1-phosphate <=> Diphosphate + ADP-D-glycero-beta-D-manno-heptose (R05644, EC 2.7.7.70). Catalysed by D-glycero-beta-D-manno-heptose 1-phosphate adenylyltransferase: SHINM1_013470.
(5) ADP-D-glycero-beta-D-manno-heptose <=> ADP-L-glycero-beta-D-manno-heptose (R05176, EC 5.1.3.20). Catalysed by ADP-L-glycero-D-manno-heptose 6-epimerase: hldD (SHINM1_014210).

Reaction sequence 3
(1) D-Ribulose 5-phosphate => D-Arabinose 5-phosphate. D-Arabinose 5-phosphate <=> D-Ribulose 5-phosphate (R01530, EC 5.3.1.13). Catalysed by arabinose-5-phosphate isomerase: SHINM1_017410.
(2) D-Arabinose 5-phosphate => 3-Deoxy-D-manno-octulosonate 8-phosphate. 3-Deoxy-D-manno-octulosonate 8-phosphate + Orthophosphate <=> Phosphoenolpyruvate + D-Arabinose 5-phosphate + H2O (R03254, EC 2.5.1.55). Catalysed by 2-dehydro-3-deoxyphosphooctonate aldolase (KDO 8-P synthase): kdsA (SHINM1_010520).
(3) 3-Deoxy-D-manno-octulosonate 8-phosphate => 3-Deoxy-D-manno-octulosonate. 3-Deoxy-D-manno-octulosonate 8-phosphate + H2O <=> 3-Deoxy-D-manno-octulosonate + Orthophosphate (R03350, EC 3.1.3.45). Catalysed by 3-deoxy-D-manno-octulosonate 8-phosphate phosphatase (KDO 8-P phosphatase): SHINM1_017420.
(4) 3-Deoxy-D-manno-octulosonate => CMP-3-deoxy-D-manno-octulosonate. CTP + 3-Deoxy-D-manno-octulosonate <=> Diphosphate + CMP-3-deoxy-D-manno-octulosonate (R03351, EC 2.7.7.38). Catalysed by 3-deoxy-manno-octulosonate cytidylyltransferase (CMP-KDO synthetase): kdsB (SHINM1_012040).

Reaction sequence 4
(1) D-Glucose 1-phosphate => dTDP-glucose. dTTP + D-Glucose 1-phosphate <=> Diphosphate + dTDP-glucose (R02328, EC 2.7.7.24). Catalysed by glucose-1-phosphate thymidylyltransferase: rmlA (SHINM1_017620), SHINM1_018020.
(2) dTDP-glucose => dTDP-4-oxo-6-deoxy-D-glucose. dTDP-glucose <=> dTDP-4-oxo-6-deoxy-D-glucose + H2O (R06513, EC 4.2.1.46). Catalysed by dTDP-glucose 4,6-dehydratase: rmlB_1 (SHINM1_014240), rmlB_2 (SHINM1_018040).
(3) dTDP-4-oxo-6-deoxy-D-glucose <=> dTDP-4-dehydro-beta-L-rhamnose (R06514, EC 5.1.3.13). Catalysed by dTDP-4-dehydrorhamnose 3,5-epimerase: rmlC_1 (SHINM1_017610), rmlC_2 (SHINM1_018010).
(4) dTDP-4-dehydro-beta-L-rhamnose => dTDP-L-rhamnose. dTDP-L-rhamnose + NADP+ <=> dTDP-4-dehydro-beta-L-rhamnose + NADPH + H+ (R02777, EC 1.1.1.133). Catalysed by dTDP-4-dehydrorhamnose reductase: rmlD (SHINM1_014230), SHINM1_018030.

Reaction sequence 5
(1) 1,6-Anhydro-N-acetyl-beta-muramate => N-Acetylmuramic acid 6-phosphate. ATP + 1,6-Anhydro-N-acetyl-beta-muramate + H2O <=> ADP + N-Acetylmuramic acid 6-phosphate (R12755, EC 2.7.1.170). Catalysed by anhydro-N-acetylmuramic acid kinase: anmK (SHINM1_017550).
(2) N-Acetylmuramic acid 6-phosphate => N-Acetylmuramate. N-Acetylmuramic acid 6-phosphate + H2O <=> N-Acetylmuramate + Orthophosphate (R11785, EC 3.1.3.105). Catalysed by N-acetyl-D-muramate 6-phosphate phosphatase: gph-1 (SHINM1_014390).
(3) N-Acetylmuramate => N-Acetylmuramic acid alpha-1-phosphate. N-Acetylmuramate + ATP <=> N-Acetylmuramic acid alpha-1-phosphate + ADP (R11024, EC 2.7.1.221). Catalysed by N-acetylmuramate 1-kinase: SHINM1_015180.
(4) N-Acetylmuramic acid alpha-1-phosphate => UDP-N-acetylmuramate. N-Acetylmuramic acid alpha-1-phosphate + UTP <=> UDP-N-acetylmuramate + Diphosphate (R11025, EC 2.7.7.99). Catalysed by N-acetyl-alpha-D-muramate 1-phosphate uridylyltransferase: SHINM1_015190.

Reaction sequence 6
(1) UDP-glucose => UDP-glucuronate. UDP-glucose + H2O + 2 NAD+ <=> UDP-glucuronate + 2 NADH + 2 H+ (R00286, EC 1.1.1.22). Catalysed by UDPglucose 6-dehydrogenase: SHINM1_014250, SHINM1_018110.
(2) UDP-glucuronate => UDP-D-xylose. UDP-glucuronate <=> UDP-D-xylose + CO2 (R01384, EC 4.1.1.35). Catalysed by UDP-glucuronate decarboxylase: SHINM1_017890, SHINM1_018100.
(3) UDP-D-xylose <=> UDP-L-arabinose. UDP-L-arabinose <=> UDP-D-xylose (R01473, EC 5.1.3.5). Catalysed by UDP-arabinose 4-epimerase: galE-2 (SHINM1_018080).

Reaction sequence 7
(1) D-Fructose 6-phosphate <=> D-Mannose 6-phosphate. D-Mannose 6-phosphate <=> D-Fructose 6-phosphate (R00772, EC 5.3.1.8). Catalysed by mannose-1-phosphate guanylyltransferase / mannose-6-phosphate isomerase: wbpW (SHINM1_017820).
(2) D-Mannose 6-phosphate <=> D-Mannose 1-phosphate (R01818, EC 5.4.2.8). Catalysed by phosphomannomutase / phosphoglucomutase: pgm (SHINM1_015990).
(3) D-Mannose 1-phosphate => GDP-mannose. GTP + D-Mannose 1-phosphate <=> Diphosphate + GDP-mannose (R00885, EC 2.7.7.13). Catalysed by mannose-1-phosphate guanylyltransferase / mannose-6-phosphate isomerase: wbpW.

Reaction sequence 8 (genes listed for only part of it)
(1) alpha-D-Glucose => alpha-D-Glucose 6-phosphate. Reaction R01786 or R02189.
(2) alpha-D-Glucose 6-phosphate => D-Glucose 1-phosphate. D-Glucose 1-phosphate <=> alpha-D-Glucose 6-phosphate (R00959, EC 5.4.2.2). Catalysed by phosphomannomutase / phosphoglucomutase: pgm.
(3) D-Glucose 1-phosphate => UDP-glucose. UTP + D-Glucose 1-phosphate <=> Diphosphate + UDP-glucose (R00289, EC 2.7.7.9). Catalysed by UTP--glucose-1-phosphate uridylyltransferase: galU (SHINM1_011390).

Reaction sequence 9 (genes listed for only part of it)
(1) Sedoheptulose 7-phosphate <=> D-glycero-alpha-D-manno-Heptose 7-phosphate (R09769, EC 5.3.1.28). Catalysed by D-sedoheptulose 7-phosphate isomerase: gmhA.
(2) D-glycero-alpha-D-manno-Heptose 7-phosphate => D-glycero-alpha-D-manno-Heptose 1,7-bisphosphate. Reaction R09770.
(3) D-glycero-alpha-D-manno-Heptose 1,7-bisphosphate => D-glycero-alpha-D-manno-Heptose 1-phosphate. D-glycero-alpha-D-manno-Heptose 1,7-bisphosphate + H2O <=> D-glycero-alpha-D-manno-Heptose 1-phosphate + Orthophosphate (R09771, EC 3.1.3.83). Catalysed by D-glycero-D-manno-heptose 1,7-bisphosphate phosphatase: SHINM1_000750.
(4) D-glycero-alpha-D-manno-Heptose 1-phosphate => GDP-D-glycero-alpha-D-manno-heptose. Reaction R09772.

Further reactions
  UDP-N-acetyl-alpha-D-glucosamine => UDP-2-acetamido-4-dehydro-2,6-dideoxyglucose. UDP-N-acetyl-alpha-D-glucosamine <=> UDP-2-acetamido-4-dehydro-2,6-dideoxyglucose + H2O (R10266, EC 4.2.1.135). Catalysed by UDP-N-acetylglucosamine 4,6-dehydratase: wbpM (SHINM1_017930).
  CDP-4-dehydro-6-deoxy-D-glucose => CDP-4-dehydro-3,6-dideoxy-D-glucose. CDP-4-dehydro-3,6-dideoxy-D-glucose + NAD+ + H2O <=> CDP-4-dehydro-6-deoxy-D-glucose + NADH + H+ (R03391, EC 1.17.1.1). Catalysed by CDP-4-dehydro-6-deoxyglucose reductase, E3: ascD (SHINM1_022070).
  CDP-4-dehydro-6-deoxy-D-glucose => CDP-4-dehydro-3,6-dideoxy-D-glucose. CDP-4-dehydro-3,6-dideoxy-D-glucose + NADP+ + H2O <=> CDP-4-dehydro-6-deoxy-D-glucose + NADPH + H+ (R03392, EC 1.17.1.1). Catalysed by CDP-4-dehydro-6-deoxyglucose reductase, E3: ascD.
  UDP-glucuronate <=> UDP-D-galacturonate (R01385, EC 5.1.3.6). Catalysed by UDP-glucuronate 4-epimerase: uge (SHINM1_014800).
  UDP-glucose <=> UDP-alpha-D-galactose (R00291, EC 5.1.3.2). Catalysed by UDP-glucose 4-epimerase: galE (SHINM1_018210).
  alpha-D-Glucose 6-phosphate <=> D-Fructose 6-phosphate (R13199, EC 5.3.1.9). Catalysed by glucose-6-phosphate isomerase: pgi (SHINM1_001340).
  N-Acetyl-D-glucosamine => N-Acetyl-alpha-D-glucosamine 1-phosphate. N-Acetyl-D-glucosamine + ATP <=> N-Acetyl-alpha-D-glucosamine 1-phosphate + ADP (R08968, EC 2.7.1.162, 2.7.1.-). Catalysed by N-acetylmuramate 1-kinase: SHINM1_015180.
  D-Fructose => D-Fructose 6-phosphate. ATP + D-Fructose <=> ADP + D-Fructose 6-phosphate (R00760, EC 2.7.1.4). Catalysed by fructokinase: SHINM1_020050.

Name of this pathway: Biosynthesis of nucleotide sugars - Fluviibacter phosphoraccumulans
KEGG pathway fpho01250
Class: Pathway map

Modules complete in this genome
  CMP-KDO biosynthesis, ribulose-5P => CMP-KDO (M00063)
  ADP-LDmanHep biosynthesis, sedoheptulose-7P => ADP-LDmanHep (M00064)
  dTDP-L-Rha biosynthesis, Glc-1P => dTDP-L-Rha (M00793)
  UDP-GlcNAc biosynthesis, prokaryotes, Fru-6P => UDP-GlcNAc (M00909)
  UDP-MurNAc biosynthesis, Fru-6P => UDP-MurNAc (M00995)
  UDP-Xyl/L-Ara biosynthesis, UDP-Glc => UDP-Xyl => UDP-L-Ala (M00997)
  UDP-GlcA/GalA biosynthesis, UDP-Glc => UDP-GlcA => UDP-GalA (M00999)
  UDP-MurNAc biosynthesis, anhMurNAc => UDP-MurNAc (M00996)
  GDP-Man biosynthesis, Fru-6P => GDP-Man (M01000)
